peptidoglycan maturation (meso-diaminopimelate containing) in an organism or community that the file does not name
Subsystem of bin_005 (David-Lee86/min-com-choc), a genome-scale metabolic model of an organism or community that the file does not name. It holds 12 reactions and 7 genes.

reaction | equation | compartment | EC | gene rule | PMID
RXN-16649 | a nascent peptidoglycan with (L-alanyl-γ-D-glutamyl-meso-2,6-diaminopimeloyl-D-alanyl-D-alanine) pentapeptide + H2O -> a nascent peptidoglycan with (L-alanyl-γ-D-glutamyl-meso-2,6-diaminopimeloyl-D-alanine) tetrapeptide + D-alanine | cytosol | - | (bin_005_contig25_180770_181633_-) or (bin_005_contig23_64046_65350_-) or (bin_005_contig12_2341_4533_-) or (bin_005_contig6_145237_147687_+) or (bin_005_contig4_45558_45776_+) or (bin_005_contig6_27790_28095_+) or (bin_005_contig6_28245_29774_+) | -
RXN-16665 | a nascent peptidoglycan with (L-alanyl-γ-D-glutamyl-meso-2,6-diaminopimeloyl-D-alanine) tetrapeptide + glycine -> a nascent peptidoglycan with (L-alanyl-γ-D-glutamyl-meso-2,6-diaminopimeloyl-glycine) tetrapeptide + D-alanine | cytosol | - | - | -
RXN-16691 | a nascent peptidoglycan with (L-alanyl-γ-D-glutamyl-meso-2,6-diaminopimeloyl-glycine) tetrapeptide -> a mature peptidoglycan with (L-alanyl-γ-D-glutamyl-meso-2,6-diaminopimeloyl-glycine) tetrapeptide + H+ + di-trans,octa-cis-undecaprenyl diphosphate | cytosol | - | - | -
RXN-16660 | a nascent peptidoglycan with (L-alanyl-γ-D-glutamyl-meso-2,6-diaminopimeloyl-D-alanine) tetrapeptide + a peptidoglycan internal segment with (L-alanyl-γ-D-glutamyl-meso-2,6-diaminopimeloyl-D-alanine) tetrapeptide -> a nascent peptidoglycan with L,D cross links (meso-diaminopimelate containing) + D-alanine | cytosol | - | - | -
RXN-16690 | a nascent peptidoglycan with L,D cross links (meso-diaminopimelate containing) -> a mature peptidoglycan with L,D cross-links (meso-diaminopimelate containing) + di-trans,octa-cis-undecaprenyl diphosphate + H+ | cytosol | - | - | -
RXN-16664 | a nascent peptidoglycan with (L-alanyl-γ-D-glutamyl-meso-2,6-diaminopimeloyl-D-alanine) tetrapeptide + H2O -> a nascent peptidoglycan with (L-alanyl-γ-D-glutamyl-meso-2,6-diaminopimelate) tripeptide + D-alanine | cytosol | - | - | -
RXN-16688 | a nascent peptidoglycan with (L-alanyl-γ-D-glutamyl-meso-2,6-diaminopimelate) tripeptide -> a mature peptidoglycan with (L-alanyl-γ-D-glutamyl-meso-2,6-diaminopimelate) tripeptide + di-trans,octa-cis-undecaprenyl diphosphate + H+ | cytosol | - | - | -
RXN-16687 | a nascent peptidoglycan with (L-alanyl-γ-D-glutamyl-meso-2,6-diaminopimeloyl-D-alanine) tetrapeptide -> a mature peptidoglycan (with L-alanyl-γ-D-glutamyl-meso-2,6-diaminopimeloyl-D-alanine tetrapeptide) + di-trans,octa-cis-undecaprenyl diphosphate + H+ | cytosol | - | - | -
peptidoglycan transpeptidase (Gram-negative bacteria) | a peptidoglycan internal segment with (L-alanyl-γ-D-glutamyl-meso-2,6-diaminopimeloyl-D-alanine) tetrapeptide + a nascent peptidoglycan with (L-alanyl-γ-D-glutamyl-meso-2,6-diaminopimeloyl-D-alanyl-D-alanine) pentapeptide -> a nascent peptidoglycan with D,D cross-links (meso-diaminopimelate containing) + D-alanine | cytosol | - | (bin_005_contig25_180770_181633_-) or (bin_005_contig23_64046_65350_-) or (bin_005_contig12_2341_4533_-) or (bin_005_contig6_145237_147687_+) or (bin_005_contig4_45558_45776_+) or (bin_005_contig6_27790_28095_+) or (bin_005_contig6_28245_29774_+) | -
RXN-16689 | a nascent peptidoglycan with D,D cross-links (meso-diaminopimelate containing) -> a mature peptidoglycan with D,D cross-links (meso-diaminopimelate containing) + di-trans,octa-cis-undecaprenyl diphosphate + H+ | cytosol | - | - | -
RXN-16685 | a nascent peptidoglycan with (L-alanyl-γ-D-glutamyl-meso-2,6-diaminopimeloyl-D-alanyl-D-alanine) pentapeptide -> a mature peptidoglycan with (L-alanyl-γ-D-glutamyl-meso-2,6-diaminopimeloyl-D-alanyl-D-alanine) pentapeptide + di-trans,octa-cis-undecaprenyl diphosphate + H+ | cytosol | - | - | -
RXN-16650 | a nascent peptidoglycan with (L-alanyl-γ-D-glutamyl-meso-2,6-diaminopimeloyl-D-alanyl-D-alanine) pentapeptide + β-D-GlcNAc-(1→4)-Mur2Ac(oyl-L-Ala-γ-D-Glu-DAP-D-Ala-D-Ala)-PP-Und -> a nascent peptidoglycan with (L-alanyl-γ-D-glutamyl-meso-2,6-diaminopimeloyl-D-alanyl-D-alanine) pentapeptide + di-trans,octa-cis-undecaprenyl diphosphate | cytosol | - | (bin_005_contig6_145237_147687_+) or (bin_005_contig6_27790_28095_+) or (bin_005_contig12_2341_4533_-) or (bin_005_contig6_28245_29774_+) | -